# Phosphatidylcholine Biosynthesis PC(14:1(9Z)/15:0) (SMP0086761, PW087780)

Organism: Rattus norvegicus
Category: Metabolite Pathway / Metabolic
Propagated by homology from PW015118

## Description
Phosphatidylcholines (PC) are a class of phospholipids that incorporate a phosphocholine headgroup into a diacylglycerol backbone. They are the most abundant phospholipid in eukaryotic cell membranes and has both structural and signalling roles. In eukaryotes, there exist two phosphatidylcholine biosynthesis pathways: the Kennedy pathway and the methylation pathway. The Kennedy pathway begins with the direct phosphorylation of free choline into phosphocholine followed by conversion into CDP-choline and subsequently phosphatidylcholine. It is the major synthesis route in animals. The methylation pathway involves the 3 successive methylations of phosphatidylethanolamine to form phosphatidylcholine. The first reaction of the Kennedy pathway involves the cytosol-localized enzyme choline/ethanolamine kinase catalyzing the conversion of choline into phosphocholine. Second, choline-phosphate cytidylyltransferase, localized to the endoplasmic reticulum membrane, catalyzes the conversion of phosphocholine to CDP-choline. Last, choline/ethanolaminephosphotransferase catalyzes phosphatidylcholine biosynthesis from CDP-choline. It requires either magnesium or manganese ions as cofactors. A parallel Kennedy pathway forms phosphatidylethanolamine from ethanolamine - the only difference being a different enzyme, ethanolamine-phosphate cytidylyltransferase, catalyzing the second step. Phosphatidylethanolamine is also synthesized from phosphatidylserine in the mitochondrial membrane by phosphatidylserine decarboxylase. Phosphatidylethanolamine funnels into the methylation pathway in which phosphatidylethanolamine N-methyltransferase (PEMT) then catalyzes three sequential N-methylation steps to convert phosphatidylethanolamine to phosphatidylcholine. PEMT uses S-adenosyl-L-methionine as a methyl donor.

## Reactions
1. PS(14:1(9Z)/15:0) => Carbon dioxide + PE(14:1(9Z)/15:0); catalysed by Phosphatidylserine decarboxylase proenzyme, mitochondrial (Pisd)
2. Transport: PE(14:1(9Z)/15:0) [Endoplasmic Reticulum Membrane] => PE(14:1(9Z)/15:0) [Mitochondrial membrane]
3. Transport: PE(14:1(9Z)/15:0) [Mitochondrial Inner Membrane] => PE(14:1(9Z)/15:0) [Mitochondrial membrane]
4. PE(14:1(9Z)/15:0) + S-Adenosylmethionine => S-Adenosylhomocysteine + PE-NMe(14:1(9Z)/15:0); catalysed by Phosphatidylethanolamine N-methyltransferase (Pemt)
5. PE-NMe(14:1(9Z)/15:0) + S-Adenosylmethionine => S-Adenosylhomocysteine + PE-NMe2(14:1(9Z)/15:0); catalysed by Phosphatidylethanolamine N-methyltransferase (Pemt); EC 2.1.1.71
6. PE-NMe2(14:1(9Z)/15:0) + S-Adenosylmethionine => S-Adenosylhomocysteine + PC(14:1(9Z)/15:0); catalysed by Phosphatidylethanolamine N-methyltransferase (Pemt); EC 2.1.1.71
7. Transport: PC(14:1(9Z)/15:0) [Endoplasmic Reticulum Membrane] => PC(14:1(9Z)/15:0) [Mitochondrial membrane]
8. Ethanolamine + Adenosine triphosphate => Adenosine diphosphate + Hydrogen Ion + O-Phosphoethanolamine; catalysed by Choline/ethanolamine kinase (Chka); EC 2.7.1.82
9. Cytidine triphosphate + O-Phosphoethanolamine => CDP-Ethanolamine + Pyrophosphate; catalysed by Ethanolamine-phosphate cytidylyltransferase (Pcyt2); EC 2.7.7.14
10. CDP-Ethanolamine + DG(14:1(9Z)/15:0/0:0) => Cytidine monophosphate + PE(14:1(9Z)/15:0); catalysed by Cholinephosphotransferase 1 (Chpt1)
11. Choline + Adenosine triphosphate => Adenosine diphosphate + Phosphorylcholine; catalysed by Choline/ethanolamine kinase (Chka)
12. Cytidine triphosphate + Phosphorylcholine => CDP-Choline + Pyrophosphate; catalysed by Choline-phosphate cytidylyltransferase (Pcyt1a); EC 2.7.7.15
13. CDP-Choline + DG(14:1(9Z)/15:0/0:0) => Cytidine monophosphate + PC(14:1(9Z)/15:0) + Hydrogen Ion; catalysed by Cholinephosphotransferase 1 (Chpt1)

## Proteins
Phosphatidylethanolamine N-methyltransferase (Pemt, Q08388); Phosphatidylserine decarboxylase proenzyme, mitochondrial (Pisd, D3ZAW2); Choline-phosphate cytidylyltransferase A (Pcyt1a, P19836); Ethanolamine-phosphate cytidylyltransferase (Pcyt2, O88637); Choline kinase alpha (Chka, Q01134); Cholinephosphotransferase 1 (Chpt1, Q66H21)

## Metabolites
Adenosine diphosphate; Adenosine triphosphate; CDP-Choline; CDP-Ethanolamine; Carbon dioxide; Choline; Cytidine monophosphate; Cytidine triphosphate; DG(14:1(9Z)/15:0/0:0); Ethanolamine; Hydrogen Ion; O-Phosphoethanolamine; PC(14:1(9Z)/15:0); PE(14:1(9Z)/15:0); PE-NMe(14:1(9Z)/15:0); PE-NMe2(14:1(9Z)/15:0); PS(14:1(9Z)/15:0); Phosphorylcholine; Pyrophosphate; S-Adenosylhomocysteine; S-Adenosylmethionine

## References
PMID 10493918, PMID 15489334, PMID 22673903, PMID 2166941, PMID 8381041